MegaModel for ASV02112;seqs=3053;samples=100 from 1 members (ModelSEED/MicrobiomeNotebooks): Transport, Outer Membrane
Organism: an organism or community that the file does not name
7 reactions.
The model file names no subsystems; reactions are grouped by the subsystem or pathway that their identifiers have in BiGG, VMH, KEGG or MetaCyc, so a group may be only a fragment of its pathway.

reaction | equation | compartment | EC | gene rule | PMID
2OBUTtex: 2-Oxobutanoate diffusion extracellular to periplasm | 2-Oxobutanoate [extracellular space] ⇌ 2-Oxobutanoate [periplasm] | several | - | - | -
ADNtex: Adenosine diffusion extracellular to periplasm | Adenosine [extracellular space] ⇌ Adenosine [periplasm] | several | - | - | -
CRO4tex: chromate diffusion extracellular to periplasm | chromate [extracellular space] ⇌ chromate [periplasm] | several | - | - | -
DCYTtex: Deoxycytidine diffusion extracellular to periplasm | Deoxycytidine [extracellular space] ⇌ Deoxycytidine [periplasm] | several | - | - | -
DURItex: Deoxyuridine diffusion extracellular to periplasm | Deoxyuridine [extracellular space] ⇌ Deoxyuridine [periplasm] | several | - | - | -
INStex: Inosine diffusion extracellular to periplasm | Inosine [extracellular space] ⇌ Inosine [periplasm] | several | - | - | -
URItex: Uridine diffusion extracellular to periplasm | Uridine [extracellular space] ⇌ Uridine [periplasm] | several | - | - | -